AGORA2 Enterococcus faecium 1230933: Lysine metabolism
Organism: Enterococcus faecium 1230933
9 reactions and 13 genes.

1. Lysine biosynthesis AAA pathway 2/AcetylCoA to Lysine (ACCOALYS2)
   N2-Acetyl-L-aminoadipyl-delta-phosphate + NADPH -> N2-Acetyl-L-aminoadipate semialdehyde + NADP+ + phosphate  (cytosol)
   Genes: WP_002304191.1 or EFPG_RS05850

2. N2-(D-1-carboxylethyl)-L-lysine:NADP+ oxidoreductase (L-lysine-forming) (CELYSOR)
   H2O + Lysopine + NADP+ <-> H+ + L-lysine + NADPH + Pyruvate  (cytosol)
   Genes: WP_002296027.1 or EFPG_RS09440

3. lysine decarboxylase (LYSDC), EC 4.1.1.18
   H+ + L-lysine -> 1,5-Diaminopentane + CO2  (cytosol)

4. 4-hydroxy-tetrahydrodipicolinate synthase (4HTHDS)
   L-Aspartate 4-semialdehyde + Pyruvate <-> 4-hydroxy-tetrahydrodipicolinate + H2O + H+  (cytosol)
   Genes: 565656.3.1332.peg or 565656.3.2570.peg or 565656.3.2656.peg

5. 4-hydroxy-tetrahydrodipicolinate reductase (4HTHDR)
   4-hydroxy-tetrahydrodipicolinate + H+ + NADH <-> H2O + NAD+ + 2,3,4,5-Tetrahydrodipicolinate  (cytosol)
   Genes: 565656.3.1333.peg

6. L,L-diaminopimelate aminotransferase (irreversible) (26DAPLLATi)
   L-glutamate + H2O + H+ + 2,3,4,5-Tetrahydrodipicolinate -> LL-2,6-Diaminoheptanedioate + 2-Oxoglutarate  (cytosol)
   Genes: 565656.3.1334.peg

7. diaminopimelate epimerase (DAPE), EC 5.1.1.7
   LL-2,6-Diaminoheptanedioate <-> meso-2,6-Diaminoheptanedioate  (cytosol)
   Genes: EFPG_RS05830 or WP_002286881.1

8. Acetyl-L,L-diaminopimelate aminotransferase (ACEDIPIT), EC 2.6.1.-
   2-Oxoglutarate + N6-Acetyl-LL-2,6-diaminoheptanedioate <-> N Acetyl L 2 amino 6 oxopimelate + L-glutamate  (cytosol)
   Genes: 565656.3.1337.peg

9. N-acetyl-L,L-diaminopimelate deacetylase irreversible (DAPDAi)
   H2O + N6-Acetyl-LL-2,6-diaminoheptanedioate -> LL-2,6-Diaminoheptanedioate + Acetate  (cytosol)
   Genes: 565656.3.1331_17.peg